O-glycan metabolism in Homo sapiens
Subsystem of genericHuman (SysBioChalmers/LiverCellMetabolismSimulation), a genome-scale metabolic model of Homo sapiens. It holds 18 reactions and 33 genes.

- serine -> [protein]-L-serine + H2O in the cytosol. HMR 7197, no gene assigned.
- [protein]-L-serine + UDP-N-acetyl-D-galactosamine -> Tn-antigen + UDP in the Golgi apparatus. HMR_7436 (EC 2.4.1.41), encoded by GALNT16 or GALNTL5 or GALNT7 or GALNT18 or GALNT3 or GALNT12 or GALNT8 or GALNT15 or GALNT5 or GALNT6 or GALNT1 or GALNT2 or GALNT13 or GALNT14 or GALNT10 or GALNTL6 or GALNT11 or GALNT9 or GALNT17 or GALNT4 or POC1B-GALNT4.
- Tn-antigen + UDP-N-acetylglucosamine -> core 3 + UDP in the Golgi apparatus. HMR_7174 (EC 2.4.1.147), encoded by B3GNT6.
- core 3 + UDP-N-acetylglucosamine -> core 4 + UDP in the Golgi apparatus. HMR_7175 (EC 2.4.1.148), encoded by GCNT3 or B3GNT6.
- Tn-antigen + UDP-N-acetylglucosamine -> G00031 + UDP in the Golgi apparatus. Beta-1, 3-Galactosyl-O-Glycosyl-Glycoprotein Beta-1, 6-N-Acetylglucosaminyltransferase (EC 2.4.1.102), encoded by GCNT3 or GCNT4 or GCNT1.
- G00031 + UDP-galactose -> G00032 + UDP in the Golgi apparatus. HMR 7181 (EC 2.4.1.-), encoded by B4GALT5.
- CMP-N-acetylneuraminate + Tn-antigen -> CMP + sialyl-Tn antigen in the Golgi apparatus. HMR_7183 (EC 2.4.99.3), encoded by ST6GALNAC1.
- Tn-antigen + UDP-galactose -> T-antigen + UDP in the Golgi apparatus. HMR_7438 (EC 2.4.1.122), encoded by C1GALT1 or C1GALT1C1.
- CMP-N-acetylneuraminate + T-antigen -> CMP + sialyl-T antigen in the Golgi apparatus. HMR_7171 (EC 2.4.99.4), encoded by ST3GAL1 or ST3GAL4 or ST3GAL2.
- CMP-N-acetylneuraminate + sialyl-T antigen -> CMP + disialyl-T antigen in the Golgi apparatus. HMR_7172 (EC 2.4.99.3), encoded by ST6GALNAC1.
- T-antigen + UDP-N-acetylglucosamine -> core 2 + UDP in the Golgi apparatus. HMR_7440 (EC 2.4.1.102), encoded by GCNT3 or GCNT4 or GCNT1.
- core 2 + UDP-N-acetylglucosamine -> glcnac-alpha-1,4-core 2 + UDP in the Golgi apparatus. HMR_8255 (EC 2.4.1.-), encoded by A4GNT.
- T-antigen + UDP-N-acetylglucosamine -> glcnac-alpha-1,4-core 1 + UDP in the Golgi apparatus. HMR_8254 (EC 2.4.1.-), encoded by A4GNT.
- Tn-antigen + UDP-N-acetyl-D-galactosamine -> core 5 + UDP in the Golgi apparatus. HMR_8256, no gene assigned.
- Tn-antigen + UDP-N-acetylglucosamine -> core 6 + UDP in the Golgi apparatus. HMR_8257, encoded by GCNT1.
- core 6 + UDP-galactose -> F1alpha + UDP in the Golgi apparatus. HMR_8258, no gene assigned.
- Tn-antigen + UDP-N-acetyl-D-galactosamine -> core 7 + UDP in the Golgi apparatus. HMR_8260, no gene assigned.
- Tn-antigen + UDP-galactose -> core 8 + UDP in the Golgi apparatus. HMR_8261, no gene assigned.